A KEGG organism pathway
Organism: Rhodococcus aetherivorans PSBB011
Derived from the reference map by orthology, which does not show that the pathway is active here.
Only part of this genome's gene assignments is listed here.

Reactions:
  Pyruvate => (S)-2-Acetolactate. (S)-2-Acetolactate + CO2 <=> 2 Pyruvate (R00226, EC 2.2.1.6). Catalysed by acetolactate synthase I/III small subunit: ilvN (JQ505_14315).
  2-Oxobutanoate => (S)-2-Aceto-2-hydroxybutanoate. Pyruvate + 2-Oxobutanoate <=> (S)-2-Aceto-2-hydroxybutanoate + CO2 (R08648, EC 2.2.1.6). Catalysed by acetolactate synthase I/III small subunit: ilvN.
  L-Threonine => 2-Oxobutanoate. L-Threonine <=> 2-Oxobutanoate + Ammonia (R00996, EC 4.3.1.19). Catalysed by threonine dehydratase: ilvA (JQ505_15465).

Name of this pathway: Valine, leucine and isoleucine biosynthesis - Rhodococcus aetherivorans PSBB011
KEGG pathway raet00290
Class: Metabolism > Amino acid metabolism

Modules complete in this genome:
  Isoleucine biosynthesis, threonine => 2-oxobutanoate => isoleucine (M00570)
